AGORA2 Bacteroides vulgatus ERR2230128: Terpenoid backbone biosynthesis
Organism: Bacteroides vulgatus ERR2230128
12 reactions and 9 genes.

reaction | equation | compartment | EC | gene rule | PMID
DXPS: 1-deoxy-D-xylulose 5-phosphate synthase | Glyceraldehyde 3-phosphate + H+ + Pyruvate → CO2 + 1-deoxy-D-xylulose 5-phosphate | cytosol | 4.1.3.37 | ERR2230128.contigs.RAST.CDS.1324 or ERR2230128.contigs.RAST.CDS.4549 | -
DXPRIr: 1-deoxy-D-xylulose reductoisomerase, reversible | 1-deoxy-D-xylulose 5-phosphate + H+ + NADPH ⇌ 2-C-methyl-D-erythritol 4-phosphate + NADP+ | cytosol | 1.1.1.267 | ERR2230128.contigs.RAST.CDS.770 | -
MEPCT: 2-C-methyl-D-erythritol 4-phosphate cytidylyltransferase | 2-C-methyl-D-erythritol 4-phosphate + CTP + H+ → 4-(cytidine 5-diphospho)-2-C-methyl-D-erythritol + Diphosphate | cytosol | 2.7.7.60 | ERR2230128.contigs.RAST.CDS.186 or ERR2230128.contigs.RAST.CDS.2428 | -
CDPMEK: 4-(cytidine 5-diphospho)-2-C-methyl-D-erythritol kinase | 4-(cytidine 5-diphospho)-2-C-methyl-D-erythritol + ATP → 2-phospho-4-(cytidine 5-diphospho)-2-C-methyl-D-erythritol + ADP + H+ | cytosol | 2.7.1.148 | ERR2230128.contigs.RAST.CDS.4077 | -
MECDPS: 2-C-methyl-D-erythritol 2,4-cyclodiphosphate synthase | 2-phospho-4-(cytidine 5-diphospho)-2-C-methyl-D-erythritol → 2-C-methyl-D-erythritol 2,4-cyclodiphosphate + CMP | cytosol | 4.6.1.12 | ERR2230128.contigs.RAST.CDS.757 | -
MECDPDH2: 2C-methyl-D-erythritol 2,4 cyclodiphosphate dehydratase | 2-C-methyl-D-erythritol 2,4-cyclodiphosphate + NADH → 1-hydroxy-2-methyl-2-(E)-butenyl 4-diphosphate + H2O + NAD+ | cytosol | 1.17.7.1 | ERR2230128.contigs.RAST.CDS.603 | -
DMPPS: 1-hydroxy-2-methyl-2-(E)-butenyl 4-diphosphate reductase (dmpp) | 1-hydroxy-2-methyl-2-(E)-butenyl 4-diphosphate + H+ + NADH → Dimethylallyl diphosphate + H2O + NAD+ | cytosol | 1.17.1.2 | ERR2230128.contigs.RAST.CDS.2125 | -
DMPPS2r: 4-hydroxy-3-methylbut-2-enyl diphosphate reductase (NADP), reversible | 1-hydroxy-2-methyl-2-(E)-butenyl 4-diphosphate + H+ + NADPH ⇌ Dimethylallyl diphosphate + H2O + NADP+ | cytosol | 1.17.1.2 | ERR2230128.contigs.RAST.CDS.2125 | -
IPDPS: 1-hydroxy-2-methyl-2-(E)-butenyl 4-diphosphate reductase (ipdp) | 1-hydroxy-2-methyl-2-(E)-butenyl 4-diphosphate + H+ + NADH → H2O + Isopentenyl diphosphate + NAD+ | cytosol | 1.17.1.2 | ERR2230128.contigs.RAST.CDS.2125 | -
HETT: all-trans-Heptaprenyltransferase | all-trans-Heptaprenyl diphosphate + Isopentenyl diphosphate → all-trans-Octaprenyl diphosphate + Diphosphate | cytosol | 2.5.1.90 | - | -
PREN: prenyl transferase | Farnesyl diphosphate + 4 Isopentenyl diphosphate → all-trans-Heptaprenyl diphosphate + 4 Diphosphate | cytosol | 2.5.1.30 | - | -
IPDPS2: isopentenyl-diphosphateNAD(P)+ oxidoreductase | 1-hydroxy-2-methyl-2-(E)-butenyl 4-diphosphate + H+ + NADPH → H2O + Isopentenyl diphosphate + NADP+ | cytosol | 1.17.1.2 | ERR2230128.contigs.RAST.CDS.2125 | -